Inorganic Ion Transport and Metabolism in Aliivibrio salmonicida LFI1238
Subsystem of KBase model GCF_000196495.1, a genome-scale metabolic model of Aliivibrio salmonicida LFI1238. It holds 8 reactions and 19 genes.
The model file names no subsystems; reactions are grouped by the subsystem or pathway that their identifiers have in BiGG, VMH, KEGG or MetaCyc, so a group may be only a fragment of its pathway.

- H+ [extracellular space] + Nitrite [extracellular space] ⇌ H+ [cytosol] + Nitrite [cytosol]. nitrite transport in via proton symport, reversible, encoded by VSAL_RS17395.
- H2O [cytosol] + ATP [cytosol] + Cd2+ [cytosol] → ADP [cytosol] + Phosphate [cytosol] + H+ [cytosol] + Cd2+ [extracellular space]. Cadmium-translocating P-type ATPase (EC 3.6.3.3, 3.6.3.46, 3.A.3.-.-), encoded by VSAL_RS04505 and VSAL_RS10865.
- H2O [cytosol] + ATP [cytosol] + Fe2+ [extracellular space] → ADP [cytosol] + Phosphate [cytosol] + H+ [cytosol] + Fe2+ [cytosol]. iron (II) transport via ABC system, encoded by VSAL_RS11845.
- H2O [cytosol] + ATP [cytosol] + Phosphate [extracellular space] ⇌ ADP [cytosol] + 2 Phosphate [cytosol] + H+ [cytosol]. phosphate-transporting ATPase (EC 3.6.3.27, 3.A.1.7.-, 7.3.2.1), encoded by VSAL_RS12825 and VSAL_RS11130 and VSAL_RS12815 and VSAL_RS12810 and VSAL_RS12820 and VSAL_RS11120 and VSAL_RS11135 and VSAL_RS11125.
- H2O [cytosol] + ATP [cytosol] + Zn2+ [extracellular space] → ADP [cytosol] + Phosphate [cytosol] + Zn2+ [cytosol] + H+ [cytosol]. zinc transport via ABC system (EC 3.A.1.15.-, 7.2.2.s), encoded by VSAL_RS04765 and VSAL_RS10385 and VSAL_RS10390 and VSAL_RS04755 and VSAL_RS10395 and VSAL_RS04760.
- H2O [cytosol] + ATP [cytosol] + Sulfate [extracellular space] → ADP [cytosol] + Phosphate [cytosol] + Sulfate [cytosol] + H+ [cytosol]. sulfate-transporting ATPase (EC 3.6.3.25), encoded by VSAL_RS12325.
- H2O [cytosol] + ATP [cytosol] + fe3 [extracellular space] → ADP [cytosol] + Phosphate [cytosol] + H+ [cytosol] + fe3 [cytosol]. ATP phosphohydrolase (ferric-ion-transporting) (EC 3.6.3.30, 7.2.2.e), no gene assigned.
- H2O [cytosol] + ATP [cytosol] + Hg2+ [cytosol] → ADP [cytosol] + Phosphate [cytosol] + H+ [cytosol] + Hg2+ [extracellular space]. Mercury (Hg+2) ABC transporter, encoded by VSAL_RS04505 and VSAL_RS10865.

Genes: VSAL_RS17395, VSAL_RS04505, VSAL_RS10865, VSAL_RS11845, VSAL_RS12825, VSAL_RS11130, VSAL_RS12815, VSAL_RS12810, VSAL_RS12820, VSAL_RS11120, VSAL_RS11135, VSAL_RS11125, VSAL_RS04765, VSAL_RS10385, VSAL_RS10390, VSAL_RS04755, VSAL_RS10395, VSAL_RS04760, VSAL_RS12325